735.10 (emmamglass/ProbioticsAndWomensHealth): Biotin metabolism
Organism: Pseudohaemophilus parahaemolyticus
4 reactions and 4 genes.
The model file names no subsystems; reactions are grouped by the subsystem or pathway that their identifiers have in BiGG, VMH, KEGG or MetaCyc, so a group may be only a fragment of its pathway.
Gene identifiers with a prefix, such as hpaa:E5Q53_06890, appear to be sequence matches in KEGG and can belong to other species.

- BIOT + ATP -> Biotinyl-5-AMP + PPi in the cytosol. Biotin:CoA ligase (AMP-forming) (EC 6.2.1.11, 6.3.4.10, 6.3.4.11), encoded by hpaa:E5Q53_06890.
- Apo-[carboxylase] + Biotinyl-5-AMP <-> AMP + 2 H+ + Holo-[carboxylase] in the cytosol. Biotinyl-5'-AMP:apo-[carboxylase] ligase (AMP-forming) (EC 6.3.4.10, 6.3.4.11, 6.3.4.15), encoded by hpaa:E5Q53_06890.
- 7-8-Diaminononanoate + ATP + CO2 -> Dethiobiotin + ADP + Phosphate + 3 H+ in the cytosol. 7,8-Diaminononanoate:carbon-dioxide cyclo-ligase (EC 6.3.3.3), encoded by hpaa:E5Q53_00245.
- S-Adenosyl-L-methionine + Malonyl-CoA <-> Malonyl-CoA methyl ester + S-Adenosyl-homocysteine in the cytosol. S-Adenosyl-L-Methionine:Malonyl-Coa O-Methyltransferase (EC 2.1.1.197), encoded by rhd:R2APBS1_0669 or hcv:FTV88_0067.

Genes: hpaa:E5Q53_06890, hpaa:E5Q53_00245, rhd:R2APBS1_0669, hcv:FTV88_0067